Path2Models BMID000000141225: Benzoate degradation
Organism: Streptococcus pyogenes serotype M3 (strain SSI-1)
5 reactions and 8 genes.
The model assigns no subsystems; reactions are grouped by the KEGG pathway of their KEGG reaction, so a group may be only a fragment of its pathway. Arrows are two-way because the pipeline did not curate directions.

- CoA + acetoacetyl-CoA(4-) <-> 2 acetyl-CoA(4-) in the intracellular. Acetyl-CoA:acetyl-CoA C-acetyltransferase (EC 2.3.1.16, 2.3.1.9), encoded by SPs0110 or SPs0484.
- CoA + 3-oxopimeloyl-CoA(5-) <-> acetyl-CoA(4-) + glutaryl-CoA(5-) in the intracellular. R05586 (EC 2.3.1.-), encoded by SPs0667 or SPs1001 or SPs1484.
- H(+) + NADH(2-) + acetyl-CoA(4-) <-> CoA + acetaldehyde + NAD(+) in the intracellular. acetaldehyde:NAD+ oxidoreductase (CoA-acetylating) (EC 1.2.1.10), encoded by SPs0037 or MetaCyc_GHDO_58_MONOMER.
- H2O + crotonoyl-CoA(4-) <-> (S)-3-hydroxybutanoyl-CoA(4-) in the intracellular. (S)-3-Hydroxybutanoyl-CoA hydro-lyase (EC 4.2.1.-, 4.2.1.116, 4.2.1.17, 4.2.1.55), no gene assigned.
- (3E)-2-oxohex-3-enedioate <-> (3E)-2-oxohex-3-enedioate in the intracellular. R03966 (EC 5.3.2.-, 5.3.2.6), encoded by SPs0996.